Pyrimidine metabolism in Clostridium disporicum (metagenomic species pangenome msp_1567)
Subsystem of Gut microbiome atlas model msp_1567, a genome-scale metabolic model of Clostridium disporicum (metagenomic species pangenome msp_1567). It holds 33 reactions.
The model file names no subsystems; reactions are grouped by the subsystem or pathway that their identifiers have in BiGG, VMH, KEGG or MetaCyc, so a group may be only a fragment of its pathway.

reaction | equation | compartment | EC | gene rule | PMID
UTP:ammonia ligase(ADP-forming) | ATP + NH3 + UTP ⇌ ADP + Phosphate + CTP + 2 H+ | cytosol | 6.3.4.2 | - | -
UTP:ammonia ligase(ADP-forming) | H2O + ATP + L-Glutamine + UTP → ADP + Phosphate + L-Glutamate + CTP + 2 H+ | cytosol | 6.3.4.2 | - | -
Carbon-dioxide:L-glutamine amido-ligase (ADP-forming, | H2O + 2 ATP + L-Glutamine + H2CO3 → 2 ADP + Phosphate + L-Glutamate + H+ + Carbamoylphosphate | cytosol | 6.3.5.5 | - | -
Carbamoyl-phosphate:L-aspartate carbamoyltransferase | L-Aspartate + Carbamoylphosphate → Phosphate + 2 H+ + N-Carbamoyl-L-aspartate | cytosol | 2.1.3.2 | - | -
Orotidine-5'-phosphate carboxy-lyase | H+ + Orotidylic acid ⇌ CO2 + UMP | cytosol | 4.1.1.23 | - | -
ATP:nucleoside-phosphate phosphotransferase | ATP + UMP ⇌ ADP + UDP | cytosol | 2.7.4.4, 2.7.4.14, 2.7.4.22, 2.7.4.- | - | -
(S)-Dihydroorotate:(acceptor) oxidoreductase | NADH + H+ + Orotate → NAD + S-Dihydroorotate | cytosol | 1.3.1.14, 1.3.99.11, 1.3.3.2 | - | -
ATP:dTMP phosphotransferase | ATP + dTMP ⇌ ADP + dTDP | cytosol | 2.7.4.12, 2.7.4.9 | - | -
ATP:deoxyuridine 5'-phosphotransferase | ATP + Deoxyuridine → ADP + dUMP | cytosol | 2.7.1.21 | - | -
5,6-Dihydrouracil amidohydrolase | H2O + Hydrouracil → H+ + 3-Ureidopropanoate | cytosol | 3.5.2.2 | - | -
deoxyuridine:orthophosphate 2-deoxy-D-ribosyltransferase | Phosphate + H+ + Deoxyuridine ⇌ Uracil + deoxyribose-1-phosphate | cytosol | 2.4.2.1, 2.4.2.4, 2.4.2.23, 2.4.2.2 | - | -
UMP:pyrophosphate phosphoribosyltransferase | Uracil + PRPP → PPi + UMP | cytosol | 2.4.2.9 | - | -
5,6-Dihydrothymine amidohydrolase | H2O + Dihydrothymine → H+ + 3-Ureidoisobutyrate | cytosol | 3.5.2.2 | - | -
2',3'-Cyclic UMP 3'-nucleotidohydrolase | H2O + 2',3'-Cyclic UMP → 3'-UMP | cytosol | 3.1.4.16 | - | -
Uridine 3'-monophosphate phosphohydrolase | H2O + 3'-UMP → Phosphate + H+ + Uridine | cytosol | 3.1.3.6 | - | -
ATP:uridine 5'-phosphotransferase | ATP + Uridine → ADP + UMP | cytosol | 2.7.1.48 | - | -
UTP:uridine 5'-phosphotransferase | UTP + Uridine → UDP + UMP | cytosol | 2.7.1.48 | - | -
GTP:uridine 5'-phosphotransferase | GTP + Uridine → GDP + UMP | cytosol | 2.7.1.48 | - | -
ITP:uridine 5'-phosphotransferase | ITP + Uridine → IDP + UMP | cytosol | 2.7.1.48 | - | -
dGTP:uridine 5'-phosphotransferase | dGTP + Uridine → UMP + dGDP | cytosol | 2.7.1.48 | - | -
dUTP:uridine 5'-phosphotransferase | Uridine + dUTP → UMP + dUDP | cytosol | 2.7.1.48 | - | -
2',3'-Cyclic CMP 3'-nucleotidohydrolase | H2O + 2',3'-Cyclic CMP → 3'-CMP | cytosol | 3.1.4.16 | - | -
Cytidine 3'-phosphate phosphohydrolase | H2O + 3'-CMP → Phosphate + H+ + Cytidine | cytosol | 3.1.3.6 | - | -
ATP:cytidine 5'-phosphotransferase | ATP + Cytidine → ADP + CMP | cytosol | 2.7.1.48 | - | -
UTP:cytidine 5'-phosphotransferase | UTP + Cytidine → UDP + CMP | cytosol | 2.7.1.48 | - | -
GTP:cytidine 5'-phosphotransferase | GTP + Cytidine → GDP + CMP | cytosol | 2.7.1.48 | - | -
ITP:cytidine 5'-phosphotransferase | ITP + Cytidine → CMP + IDP | cytosol | 2.7.1.48 | - | -
dGTP:cytidine 5'-phosphotransferase | dGTP + Cytidine → CMP + dGDP | cytosol | 2.7.1.48 | - | -
dUTP:cytidine 5'-phosphotransferase | dUTP + Cytidine → CMP + dUDP | cytosol | 2.7.1.48 | - | -
Ribonucleotide reductase: UTP | UTP + trdrd → H2O + dUTP + trdox | cytosol | 1.17.4.2 | - | -
dUTP nucleotidohydrolase | H2O + dUTP → PPi + dUMP | cytosol | 3.6.1.19, 3.6.1.23 | - | -
TRDR | NADP + trdrd → NADPH + H+ + trdox | cytosol | 1.6.4.5, 1.8.1.9 | - | -
2'-Deoxyuridine 5'-diphosphate:oxidized-thioredoxin | UDP + trdrd → H2O + dUDP + trdox | cytosol | 1.17.4.1 | - | -